M_Bacteroides_thetaiotaomicron_VPI_5482 (IdunBurgos/SteadierCom-Case-Studies): Terpenoid backbone biosynthesis
Organism: Bacteroides thetaiotaomicron
6 reactions and 3 genes.
The model file names no subsystems; reactions are grouped by the subsystem or pathway that their identifiers have in BiGG, VMH, KEGG or MetaCyc, so a group may be only a fragment of its pathway.

1. 4-hydroxy-3-methylbut-2-enyl diphosphate reductase (NADP), reversible, EC 1.17.1.2
   1-hydroxy-2-methyl-2-(E)-butenyl 4-diphosphate + H+ + NADPH <-> Dimethylallyl diphosphate + H2O + NADP+  (cytoplasm)
   Genes: 6666666.58896.peg.2214
   MetaNetX MNXR71767

2. 1-deoxy-D-xylulose reductoisomerase, reversible, EC 1.1.1.267
   1-deoxy-D-xylulose 5-phosphate + H+ + NADPH <-> 2-C-methyl-D-erythritol 4-phosphate + NADP+  (cytoplasm)
   Genes: 6666666.58896.peg.2146
   MetaNetX MNXR1818

3. isopentenyl-diphosphateNAD(P)+ oxidoreductase, EC 1.17.1.2
   1-hydroxy-2-methyl-2-(E)-butenyl 4-diphosphate + H+ + NADPH -> H2O + Isopentenyl diphosphate + NADP+  (cytoplasm)
   Genes: 6666666.58896.peg.2214
   MetaNetX MNXR57060

4. geranylgeranyltranstransferase, EC 2.5.1.81
   2-trans,6-trans,10-trans-geranylgeranyl diphosphate(3-) + Isopentenyl diphosphate -> all-trans-Pentaprenyl diphosphate + Diphosphate  (cytoplasm)
   Genes: 6666666.58896.peg.3487
   MetaNetX MNXR71442

5. trans-pentaprenyltranstransferase, EC 2.5.1.90
   Isopentenyl diphosphate + all-trans-Pentaprenyl diphosphate -> all-trans-Hexaprenyl diphosphate + Diphosphate  (cytoplasm)
   Genes: 6666666.58896.peg.3487
   MetaNetX MNXR74519

6. all-trans-Heptaprenyltransferase, EC 2.5.1.90
   all-trans-Heptaprenyl diphosphate + Isopentenyl diphosphate -> all-trans-Octaprenyl diphosphate + Diphosphate  (cytoplasm)
   Genes: 6666666.58896.peg.3487
   MetaNetX MNXR74518